One subsystem of 28035.9 (emmamglass/PATHGENN), a genome-scale metabolic model of Staphylococcus lugdunensis: 13 reactions and 11 genes.
The model file names no subsystems; reactions are grouped by the subsystem or pathway that their identifiers have in BiGG, VMH, KEGG or MetaCyc, so a group may be only a fragment of its pathway.
The model names genes by KEGG entries, such as rum:CK1_06990. These are probably homologs, not this organism's own genes.

reaction | equation | compartment | EC | gene rule | PMID
5-Formyltetrahydrofolate Cyclo-Ligase | 5-Formyltetrahydrofolate + ATP -> ADP + Phosphate + 5-10-Methenyltetrahydrofolate | cytosol | 6.3.3.2 | rum:CK1_06990 or lpil:LIP_0154 or slg:SLGD_01365 | -
Methenyltetrahydrofolate Cyclohydrolase | H+ + 10-Formyltetrahydrofolate <-> 5-10-Methenyltetrahydrofolate + H2O | cytosol | 3.5.4.9 | sln:SLUG_18070 | -
Methylenetetrahydrofolate Dehydrogenase (Nadp+) | NADPH + 5-10-Methenyltetrahydrofolate <-> NADP + 5-10-Methylenetetrahydrofolate | cytosol | 1.5.1.5 | sln:SLUG_18070 | -
N2-Formyl-N1-(5-phospho-D-ribosyl)glycinamide formyltransferase | 2 H+ + Tetrahydrofolate + N-Formyl-GAR <-> H2O + 5-10-Methenyltetrahydrofolate + GAR | cytosol | 2.1.2.2 | slg:SLGD_01802 | -
RXN-6321 | H+ + 5-Formyltetrahydrofolate -> H2O + 5-10-Methenyltetrahydrofolate | cytosol | 2.1.2.10 | slg:SLGD_01378 | -
Formate--Tetrahydrofolate Ligase | ATP + Formate + Tetrahydrofolate <-> ADP + Phosphate + 10-Formyltetrahydrofolate | cytosol | 6.3.4.3 | sln:SLUG_11980 | -
10-Formyltetrahydrofolate:L-methionyl-tRNA N-formyltransferase | L-Methionyl-tRNA + 10-Formyltetrahydrofolate <-> N-Formylmethionyl-tRNA + H+ + Tetrahydrofolate | cytosol | 2.1.2.9 | ean:Eab7_1776 or slg:SLGD_01690 or eat:EAT1b_2867 | -
5,6,7,8-Tetrahydrofolate:Nadp+ Oxidoreductase | Folate + 2 NADPH + 2 H+ <-> 2 NADP + Tetrahydrofolate | cytosol | 1.5.1.3 | slg:SLGD_01519 | -
5,6,7,8-tetrahydrofolate:NADP+ oxidoreductase | NADP + Tetrahydrofolate <-> NADPH + H+ + Dihydrofolate | cytosol | 1.5.1.3 | slg:SLGD_01519 | -
Dihydrofolate:NAD+ oxidoreductase | NAD + Dihydrofolate <-> NADH + H+ + Folate | cytosol | 1.5.1.3 | slg:SLGD_01519 | -
5,6,7,8-Tetrahydrofolate:NAD+ oxidoreductase | 2 NAD + Tetrahydrofolate <-> 2 NADH + 2 H+ + Folate | cytosol | 1.5.1.3 | slg:SLGD_01519 | -
Dihydrofolate:NADP+ oxidoreductase | NADP + Dihydrofolate <-> NADPH + H+ + Folate | cytosol | 1.5.1.3 | slg:SLGD_01519 | -
5,6,7,8-Tetrahydrofolate:NAD+ oxidoreductase | NADH + H+ + Dihydrofolate <-> NAD + Tetrahydrofolate | cytosol | 1.5.1.3 | slg:SLGD_01519 | -

Subsystem: One carbon pool by folate